One subsystem of SRR9205872.asm1 (Gibbons-Lab/2021_microbiome_course_data), a genome-scale metabolic model of an organism or community that the file does not name: 4 reactions and 3 genes.
The model file names no subsystems; reactions are grouped by the subsystem or pathway that their identifiers have in BiGG, VMH, KEGG or MetaCyc, so a group may be only a fragment of its pathway.

reaction | equation | compartment | EC | gene rule | PMID
4 amino 5 hydroxymethyl 2 methylpyrimidine synthetase | 5-amino-1-(5-phospho-D-ribosyl)imidazole + 2 H+ -> 4-Amino-5-hydroxymethyl-2-methylpyrimidine + Glycolaldehyde + Phosphate | cytosol | - | k141_1425_33 | -
Thiazole synthesis from xylulose | L-Cysteine + 1-deoxy-D-xylulose + Oxidized ferredoxin + L-Tyrosine -> 4-Hydroxy-benzyl alcohol + 4-Methyl-5-(2-hydroxyethyl)-thiazole + CO2 + Reduced ferredoxin + H2O + 2 H+ + Ammonium + Pyruvate | cytosol | - | k141_1425_34 | -
Thiamine diphosphokinase | ATP + Thiamin -> AMP + H+ + Thiamine diphosphate | cytosol | 2.7.6.2 | k141_197_7 | -
Thiaminase | H2O + Thiamin -> 4-Amino-5-hydroxymethyl-2-methylpyrimidine + 4-Methyl-5-(2-hydroxyethyl)-thiazole + H+ | cytosol | 3.5.99.2 | - | -

Subsystem: Thiamine metabolism